A KEGG organism pathway
Organism: Trichoderma reesei QM6a (Eukaryotes > Fungi > Ascomycetes > Sordariomycetes)
The steps and any description are KEGG's general ones. This genome's genes are matched to them by orthology.

## Genes
TRIREDRAFT_69557: glycoside hydrolase family 3 [K01207; EC 3.2.1.52]
TRIREDRAFT_79669: glycoside hydrolase family 3 [K01207; EC 3.2.1.52]

This pathway is beta-Lactam resistance - Trichoderma reesei QM6a.
KEGG pathway tre01501
Class: Human Diseases > Drug resistance: antimicrobial
